One subsystem of TRUNC_100 (petemeng/metagenomics-best-practices), a genome-scale metabolic model of an organism or community that the file does not name: 17 reactions and 1 gene.

1. Acyl-CoA:2-acyl-sn-glycerol-3-phosphate O-acyltransferase, EC 2.3.1.51
   Acyl-CoA + 2-Acyl-sn-glycerol 3-phosphate -> H+ + CoA + 1,2-diacyl-sn-glycerol 3-phosphate  (cytosol)
   Genes: TRUNC_100__k141_42448_5

2. 1-tetradecanoyl-sn-glycerol 3-phosphate O-acyltransferase (n-C12:0), EC 2.3.1.51
   H+ + Dodecanoyl-ACP + 1-dodecanoyl-sn-glycerol 3-phosphate -> ACP + 1,2-didodecanoyl-sn-glycerol 3-phosphate  (cytosol)
   Genes: TRUNC_100__k141_42448_5

3. 1-tetradecanoyl-sn-glycerol 3-phosphate O-acyltransferase (n-C14:0), EC 2.3.1.51
   H+ + Myristoyl-ACP + 1-tetradecanoyl-sn-glycerol 3-phosphate <-> ACP + 1,2-ditetradecanoyl-sn-glycerol 3-phosphate  (cytosol)
   Genes: TRUNC_100__k141_42448_5

4. 1-tetradec-7-enoyl-sn-glycerol 3-phosphate O-acyltransferase (n-C14:1), EC 2.3.1.51
   Tetradecenoyl-ACP + 1-tetradec-7-enoyl-sn-glycerol 3-phosphate -> ACP + 1,2-ditetradec-7-enoyl-sn-glycerol 3-phosphate  (cytosol)
   Genes: TRUNC_100__k141_42448_5

5. 1-hexadecanoyl-sn-glycerol 3-phosphate O-acyltransferase (n-C16:0), EC 2.3.1.51
   Palmitoyl-ACP + 1-hexadecanoyl-sn-glycerol 3-phosphate -> ACP + 1,2-dihexadecanoyl-sn-glycerol 3-phosphate  (cytosol)
   Genes: TRUNC_100__k141_42448_5

6. 1-hexadec-7-enoyl-sn-glycerol 3-phosphate O-acyltransferase (n-C16:1), EC 2.3.1.51
   Hexadecenoyl-ACP + 1-hexadec-9-enoyl-sn-glycerol 3-phosphate -> ACP + 1,2-dihexadec-9-enoyl-sn-glycerol 3-phosphate  (cytosol)
   Genes: TRUNC_100__k141_42448_5

7. 1-octadecanoyl-sn-glycerol 3-phosphate O-acyltransferase (n-C18:0), EC 2.3.1.51
   H+ + Octadecanoyl-ACP + 1-octadecanoyl-sn-glycerol 3-phosphate -> ACP + 1,2-dioctadecanoyl-sn-glycerol 3-phosphate  (cytosol)
   Genes: TRUNC_100__k141_42448_5

8. 1-octadec-7-enoyl-sn-glycerol 3-phosphate O-acyltransferase (n-C18:1), EC 2.3.1.51
   Octadecenoyl-ACP + 1-octadec-11-enoyl-sn-glycerol 3-phosphate -> ACP + 1,2-dioctadec-11-enoyl-sn-glycerol 3-phosphate  (cytosol)
   Genes: TRUNC_100__k141_42448_5

9. palmitoyl-1-acylglycerol-3-phosphate O-acyltransferase, EC 2.3.1.51
   Palmitoyl-CoA + 1-hexadecanoyl-sn-glycerol 3-phosphate -> CoA + 1,2-dihexadecanoyl-sn-glycerol 3-phosphate  (cytosol)
   Genes: TRUNC_100__k141_42448_5

10. myristoyl-1-acylglycerol-3-phosphate O-acyltransferase, EC 2.3.1.51
   H+ + Myristoyl-CoA + 1-tetradecanoyl-sn-glycerol 3-phosphate -> CoA + 1,2-ditetradecanoyl-sn-glycerol 3-phosphate  (cytosol)
   Genes: TRUNC_100__k141_42448_5

11. stearoyl-1-acylglycerol-3-phosphate O-acyltransferase, EC 2.3.1.51
   H+ + strcoa + 1-octadecanoyl-sn-glycerol 3-phosphate -> CoA + 1,2-dioctadecanoyl-sn-glycerol 3-phosphate  (cytosol)
   Genes: TRUNC_100__k141_42448_5

12. isoheptadecanoyl-1-acylglycerol-3-phosphate O-acyltransferase, EC 2.3.1.51
   fa11coa + 1-isoheptadecanoyl-sn-glycerol 3-phosphate -> H+ + CoA + 1,2-diisoheptadecanoyl-sn-glycerol 3-phosphate  (cytosol)
   Genes: TRUNC_100__k141_42448_5

13. anteisoheptadecanoyl-1-acylglycerol-3-phosphate O-acyltransferase, EC 2.3.1.51
   fa12coa + 1-anteisoheptadecanoyl-sn-glycerol 3-phosphate -> H+ + CoA + 1,2-dianteisoheptadecanoyl-sn-glycerol 3-phosphate  (cytosol)
   Genes: TRUNC_100__k141_42448_5

14. isotetradecanoyl-1-acylglycerol-3-phosphate O-acyltransferase, EC 2.3.1.51
   fa1coa + 1-isotetradecanoyl-sn-glycerol 3-phosphate -> H+ + CoA + 1,2-diisotetradecanoyl-sn-glycerol 3-phosphate  (cytosol)
   Genes: TRUNC_100__k141_42448_5

15. isopentadecanoyl-1-acylglycerol-3-phosphate O-acyltransferase, EC 2.3.1.51
   fa3coa + 1-isopentadecanoyl-sn-glycerol 3-phosphate -> H+ + CoA + 1,2-diisopentadecanoyl-sn-glycerol 3-phosphate  (cytosol)
   Genes: TRUNC_100__k141_42448_5

16. anteisopentadecanoyl-1-acylglycerol-3-phosphate O-acyltransferase, EC 2.3.1.51
   fa4coa + 1-anteisopentadecanoyl-sn-glycerol 3-phosphate -> H+ + CoA + 1,2-dianteisopentadecanoyl-sn-glycerol 3-phosphate  (cytosol)
   Genes: TRUNC_100__k141_42448_5

17. isohexadecanoyl-1-acylglycerol-3-phosphate O-acyltransferase, EC 2.3.1.51
   fa6coa + 1-isohexadecanoyl-sn-glycerol 3-phosphate -> H+ + CoA + 1,2-diisohexadecanoyl-sn-glycerol 3-phosphate  (cytosol)
   Genes: TRUNC_100__k141_42448_5

Subsystem: palmitoleate biosynthesis III (cyanobacteria)